Metabolite Repair in an organism or community that the file does not name
Subsystem of SRR9220721.asm1 (Gibbons-Lab/2021_microbiome_course_data), a genome-scale metabolic model of an organism or community that the file does not name. It holds 8 reactions and 2 genes.
The model file names no subsystems; reactions are grouped by the subsystem or pathway that their identifiers have in BiGG, VMH, KEGG or MetaCyc, so a group may be only a fragment of its pathway.

1. NADH hydratase
   H2O + NADH => (R)-NADHX  (cytosol)
   Genes: k141_149_221 (can also be spontaneous)

2. NADHX epimerase
   Adenosine 5'-(3-{5-[(2S)-5-carbamoyl-2-hydroxy-3,4-dihydropyridin-1-yl]-5-deoxy-?-D-ribofuranosyl} dihydrogen diphosphate) <=> (R)-NADHX  (cytosol)
   Genes: k141_195_39

3. NADH hydratase
   H2O + NADH => Adenosine 5'-(3-{5-[(2S)-5-carbamoyl-2-hydroxy-3,4-dihydropyridin-1-yl]-5-deoxy-?-D-ribofuranosyl} dihydrogen diphosphate)  (cytosol)
   Genes: k141_149_221 (can also be spontaneous)

4. NADHX dehydratase
   ADP + Adenosine 5'-(3-{5-[(2S)-5-carbamoyl-2-hydroxy-3,4-dihydropyridin-1-yl]-5-deoxy-?-D-ribofuranosyl} dihydrogen diphosphate) => AMP + H+ + NADH + Phosphate  (cytosol)
   Genes: k141_195_39

5. NADPH hydratase
   H2O + NADPH => (R)-NADPHX  (cytosol)
   Genes: k141_149_221 (can also be spontaneous)

6. NADPHX epimerase
   (R)-NADPHX <=> (S)-NADPHX  (cytosol)
   Genes: k141_195_39

7. NADPHX dehydratase
   ADP + (S)-NADPHX => AMP + H+ + NADPH + Phosphate  (cytosol)
   Genes: k141_195_39

8. NADPH hydratase
   H2O + NADPH => (S)-NADPHX  (cytosol)
   Genes: k141_149_221 (can also be spontaneous)

Genes: k141_149_221, k141_195_39